Fructose and mannose metabolism in Firmicutes bacterium CAG:646 (metagenomic species pangenome msp_0625)
Subsystem of Gut microbiome atlas model msp_0625, a genome-scale metabolic model of Firmicutes bacterium CAG:646 (metagenomic species pangenome msp_0625). It holds 9 reactions.
The model file names no subsystems; reactions are grouped by the subsystem or pathway that their identifiers have in BiGG, VMH, KEGG or MetaCyc, so a group may be only a fragment of its pathway.

reaction | equation | compartment | EC | gene rule | PMID
rxn00634: D-Glucitol:NAD+ 2-oxidoreductase | NAD + Sorbitol ⇌ NADH + H+ + D-Fructose | cytosol | 1.1.1.14, 1.1.1.15 | - | -
rxn01329: D-Mannose 6-phosphate 1,6-phosphomutase | D-mannose-6-phosphate ⇌ D-Mannose1-phosphate | cytosol | 5.4.2.8 | - | -
rxn00641: GTP:alpha-D-mannose-1-phosphate guanylyltransferase | GTP + D-Mannose1-phosphate ⇌ PPi + GDP-mannose | cytosol | 2.7.7.13 | - | -
rxn01761: L-Rhamnose ketol-isomerase | L-Rhamnose ⇌ L-Rhamnulose | cytosol | 5.3.1.14 | - | -
rxn02161: ATP:L-rhamnulose 1-phosphotransferase | ATP + L-Rhamnulose ⇌ ADP + L-Rhamnulose 1-phosphate | cytosol | 2.7.1.5 | - | -
rxn01870: D-Fructose 1-phosphate D-glyceraldehyde-3-phosphate-lyase | D-fructose-1-phosphate → Glycerone-phosphate + D-Glyceraldehyde | cytosol | 4.1.2.13 | - | -
rxn01620: L-Fuculose-1-phosphate lactaldehyde-lyase | L-Fuculose1-phosphate ⇌ Glycerone-phosphate + L-Lactaldehyde | cytosol | 4.1.2.17 | - | -
rxn02263: L-Fucose ketol-isomerase | L-Fucose ⇌ L-Fuculose | cytosol | 5.3.1.25 | - | -
rxn02319: ATP:L-fuculose 1-phosphotransferase | ATP + L-Fuculose → ADP + L-Fuculose1-phosphate | cytosol | 2.7.1.51 | - | -